Pathway: Fatty acid metabolism - Oryx dammah (scimitar-horned oryx) (part 1 of 2)
KEGG pathway oda01212
Organism: Oryx dammah (scimitar-horned oryx) (Eukaryotes > Animals > Mammals > Artiodactyla)
Genes are placed on KEGG's reference pathway by orthology. The organism may not use every step.
Class: Pathway map

Fatty acid biosynthesis, elongation (module M00083, complete in this genome)
Step 1: Acetyl-[acyl-carrier protein] + Malonyl-[acyl-carrier protein] => Acetoacetyl-[acp]. Acetyl-[acyl-carrier protein] + Malonyl-[acyl-carrier protein] <=> Acetoacetyl-[acp] + CO2 + Acyl-carrier protein (R04355, EC 2.3.1.179, 2.3.1.85). Catalysed by fatty acid synthase, animal type: FASN (120866858); 3-oxoacyl-[acyl-carrier-protein] synthase II: OXSM (120865882).
Step 2: Acetoacetyl-[acp] => (3R)-3-Hydroxybutanoyl-[acyl-carrier protein]. (3R)-3-Hydroxybutanoyl-[acyl-carrier protein] + NADP+ <=> Acetoacetyl-[acp] + NADPH + H+ (R04533, EC 2.3.1.85, 1.1.1.-). Catalysed by fatty acid synthase, animal type: FASN; carbonyl reductase 4 / 3-oxoacyl-[acyl-carrier protein] reductase beta subunit: CBR4 (120854407).
Step 3: (3R)-3-Hydroxybutanoyl-[acyl-carrier protein] => But-2-enoyl-[acyl-carrier protein]. (3R)-3-Hydroxybutanoyl-[acyl-carrier protein] <=> But-2-enoyl-[acyl-carrier protein] + H2O (R04428, EC 2.3.1.85, 4.2.1.-). Catalysed by fatty acid synthase, animal type: FASN; 3-hydroxyacyl-thioester dehydratase, animal type: 120851377, HTD2 (120867978).
Step 4: But-2-enoyl-[acyl-carrier protein] => Butyryl-[acp]. Butyryl-[acp] + NADP+ <=> But-2-enoyl-[acyl-carrier protein] + NADPH + H+ (R04430, EC 2.3.1.85, 1.3.1.-). Catalysed by fatty acid synthase, animal type: FASN; mitochondrial enoyl-[acyl-carrier protein] reductase / trans-2-enoyl-CoA reductase: MECR (120855138).
Step 5: Butyryl-[acp] + Malonyl-[acyl-carrier protein] => 3-Oxohexanoyl-[acp]. Butyryl-[acp] + Malonyl-[acyl-carrier protein] <=> 3-Oxohexanoyl-[acp] + CO2 + Acyl-carrier protein (R04952, EC 2.3.1.179, 2.3.1.85). Catalysed by fatty acid synthase, animal type: FASN; 3-oxoacyl-[acyl-carrier-protein] synthase II: OXSM.
Step 6: 3-Oxohexanoyl-[acp] => (3R)-3-Hydroxyhexanoyl-[acyl-carrier protein]. (3R)-3-Hydroxyhexanoyl-[acyl-carrier protein] + NADP+ <=> 3-Oxohexanoyl-[acp] + NADPH + H+ (R04953, EC 2.3.1.85, 1.1.1.-). Catalysed by fatty acid synthase, animal type: FASN; carbonyl reductase 4 / 3-oxoacyl-[acyl-carrier protein] reductase beta subunit: CBR4.
Step 7: (3R)-3-Hydroxyhexanoyl-[acyl-carrier protein] => trans-Hex-2-enoyl-[acp]. (3R)-3-Hydroxyhexanoyl-[acyl-carrier protein] <=> trans-Hex-2-enoyl-[acp] + H2O (R04954, EC 2.3.1.85, 4.2.1.-). Catalysed by fatty acid synthase, animal type: FASN; 3-hydroxyacyl-thioester dehydratase, animal type: 120851377, HTD2.
Step 8: trans-Hex-2-enoyl-[acp] => Hexanoyl-[acp]. Hexanoyl-[acp] + NADP+ <=> trans-Hex-2-enoyl-[acp] + NADPH + H+ (R04956, EC 2.3.1.85, 1.3.1.-). Catalysed by fatty acid synthase, animal type: FASN; mitochondrial enoyl-[acyl-carrier protein] reductase / trans-2-enoyl-CoA reductase: MECR.
Step 9: Hexanoyl-[acp] + Malonyl-[acyl-carrier protein] => 3-Oxooctanoyl-[acp]. Hexanoyl-[acp] + Malonyl-[acyl-carrier protein] <=> 3-Oxooctanoyl-[acp] + CO2 + Acyl-carrier protein (R04957, EC 2.3.1.179, 2.3.1.85). Catalysed by fatty acid synthase, animal type: FASN; 3-oxoacyl-[acyl-carrier-protein] synthase II: OXSM.
Step 10: 3-Oxooctanoyl-[acp] => (3R)-3-Hydroxyoctanoyl-[acyl-carrier protein]. (3R)-3-Hydroxyoctanoyl-[acyl-carrier protein] + NADP+ <=> 3-Oxooctanoyl-[acp] + NADPH + H+ (R04536, EC 2.3.1.85, 1.1.1.-). Catalysed by fatty acid synthase, animal type: FASN; carbonyl reductase 4 / 3-oxoacyl-[acyl-carrier protein] reductase beta subunit: CBR4.
Step 11: (3R)-3-Hydroxyoctanoyl-[acyl-carrier protein] => trans-Oct-2-enoyl-[acp]. (3R)-3-Hydroxyoctanoyl-[acyl-carrier protein] <=> trans-Oct-2-enoyl-[acp] + H2O (R04537, EC 2.3.1.85, 4.2.1.-). Catalysed by fatty acid synthase, animal type: FASN; 3-hydroxyacyl-thioester dehydratase, animal type: 120851377, HTD2.
Step 12: trans-Oct-2-enoyl-[acp] => Octanoyl-[acp]. Octanoyl-[acp] + NADP+ <=> trans-Oct-2-enoyl-[acp] + NADPH + H+ (R04959, EC 2.3.1.85, 1.3.1.-). Catalysed by fatty acid synthase, animal type: FASN; mitochondrial enoyl-[acyl-carrier protein] reductase / trans-2-enoyl-CoA reductase: MECR.
Step 13: Octanoyl-[acp] + Malonyl-[acyl-carrier protein] => 3-Oxodecanoyl-[acp]. Octanoyl-[acp] + Malonyl-[acyl-carrier protein] <=> 3-Oxodecanoyl-[acp] + CO2 + Acyl-carrier protein (R04960, EC 2.3.1.179, 2.3.1.85). Catalysed by fatty acid synthase, animal type: FASN; 3-oxoacyl-[acyl-carrier-protein] synthase II: OXSM.
Step 14: 3-Oxodecanoyl-[acp] => (3R)-3-Hydroxydecanoyl-[acyl-carrier protein]. (3R)-3-Hydroxydecanoyl-[acyl-carrier protein] + NADP+ <=> 3-Oxodecanoyl-[acp] + NADPH (R04534, EC 2.3.1.85, 1.1.1.-). Catalysed by fatty acid synthase, animal type: FASN; carbonyl reductase 4 / 3-oxoacyl-[acyl-carrier protein] reductase beta subunit: CBR4.
Step 15: (3R)-3-Hydroxydecanoyl-[acyl-carrier protein] => trans-Dec-2-enoyl-[acp]. (3R)-3-Hydroxydecanoyl-[acyl-carrier protein] <=> trans-Dec-2-enoyl-[acp] + H2O (R04535, EC 2.3.1.85, 4.2.1.-). Catalysed by fatty acid synthase, animal type: FASN; 3-hydroxyacyl-thioester dehydratase, animal type: 120851377, HTD2.
Step 16: trans-Dec-2-enoyl-[acp] => Decanoyl-[acp]. Decanoyl-[acp] + NADP+ <=> trans-Dec-2-enoyl-[acp] + NADPH + H+ (R04962, EC 2.3.1.85, 1.3.1.-). Catalysed by fatty acid synthase, animal type: FASN; mitochondrial enoyl-[acyl-carrier protein] reductase / trans-2-enoyl-CoA reductase: MECR.
Step 17: Decanoyl-[acp] + Malonyl-[acyl-carrier protein] => 3-Oxododecanoyl-[acp]. Decanoyl-[acp] + Malonyl-[acyl-carrier protein] <=> 3-Oxododecanoyl-[acp] + CO2 + Acyl-carrier protein (R04963, EC 2.3.1.179, 2.3.1.85). Catalysed by fatty acid synthase, animal type: FASN; 3-oxoacyl-[acyl-carrier-protein] synthase II: OXSM.
Step 18: 3-Oxododecanoyl-[acp] => (3R)-3-Hydroxydodecanoyl-[acyl-carrier protein]. (3R)-3-Hydroxydodecanoyl-[acyl-carrier protein] + NADP+ <=> 3-Oxododecanoyl-[acp] + NADPH + H+ (R04964, EC 2.3.1.85, 1.1.1.-). Catalysed by fatty acid synthase, animal type: FASN; carbonyl reductase 4 / 3-oxoacyl-[acyl-carrier protein] reductase beta subunit: CBR4.
Step 19: (3R)-3-Hydroxydodecanoyl-[acyl-carrier protein] => trans-Dodec-2-enoyl-[acp]. (3R)-3-Hydroxydodecanoyl-[acyl-carrier protein] <=> trans-Dodec-2-enoyl-[acp] + H2O (R04965, EC 2.3.1.85, 4.2.1.-). Catalysed by fatty acid synthase, animal type: FASN; 3-hydroxyacyl-thioester dehydratase, animal type: 120851377, HTD2.
Step 20: trans-Dodec-2-enoyl-[acp] => Dodecanoyl-[acyl-carrier protein]. Dodecanoyl-[acyl-carrier protein] + NADP+ <=> trans-Dodec-2-enoyl-[acp] + NADPH + H+ (R04725, EC 2.3.1.85, 1.3.1.-). Catalysed by fatty acid synthase, animal type: FASN; mitochondrial enoyl-[acyl-carrier protein] reductase / trans-2-enoyl-CoA reductase: MECR.
Step 21: Dodecanoyl-[acyl-carrier protein] + Malonyl-[acyl-carrier protein] => 3-Oxotetradecanoyl-[acp]. Dodecanoyl-[acyl-carrier protein] + Malonyl-[acyl-carrier protein] <=> 3-Oxotetradecanoyl-[acp] + CO2 + Acyl-carrier protein (R04726, EC 2.3.1.179, 2.3.1.85). Catalysed by fatty acid synthase, animal type: FASN; 3-oxoacyl-[acyl-carrier-protein] synthase II: OXSM.
Step 22: 3-Oxotetradecanoyl-[acp] => (3R)-3-Hydroxytetradecanoyl-[acyl-carrier protein]. (3R)-3-Hydroxytetradecanoyl-[acyl-carrier protein] + NADP+ <=> 3-Oxotetradecanoyl-[acp] + NADPH + H+ (R04566, EC 2.3.1.85, 1.1.1.-). Catalysed by fatty acid synthase, animal type: FASN; carbonyl reductase 4 / 3-oxoacyl-[acyl-carrier protein] reductase beta subunit: CBR4.
Step 23: (3R)-3-Hydroxytetradecanoyl-[acyl-carrier protein] => trans-Tetradec-2-enoyl-[acp]. (3R)-3-Hydroxytetradecanoyl-[acyl-carrier protein] <=> trans-Tetradec-2-enoyl-[acp] + H2O (R04568, EC 2.3.1.85, 4.2.1.-). Catalysed by fatty acid synthase, animal type: FASN; 3-hydroxyacyl-thioester dehydratase, animal type: 120851377, HTD2.
Step 24: trans-Tetradec-2-enoyl-[acp] => Tetradecanoyl-[acp]. Tetradecanoyl-[acp] + NADP+ <=> trans-Tetradec-2-enoyl-[acp] + NADPH + H+ (R04967, EC 2.3.1.85, 1.3.1.-). Catalysed by fatty acid synthase, animal type: FASN; mitochondrial enoyl-[acyl-carrier protein] reductase / trans-2-enoyl-CoA reductase: MECR.
Step 25: Tetradecanoyl-[acp] + Malonyl-[acyl-carrier protein] => 3-Oxohexadecanoyl-[acp]. Tetradecanoyl-[acp] + Malonyl-[acyl-carrier protein] <=> 3-Oxohexadecanoyl-[acp] + CO2 + Acyl-carrier protein (R04968, EC 2.3.1.179, 2.3.1.85). Catalysed by fatty acid synthase, animal type: FASN; 3-oxoacyl-[acyl-carrier-protein] synthase II: OXSM.
Step 26: 3-Oxohexadecanoyl-[acp] => (3R)-3-Hydroxypalmitoyl-[acyl-carrier protein]. (3R)-3-Hydroxypalmitoyl-[acyl-carrier protein] + NADP+ <=> 3-Oxohexadecanoyl-[acp] + NADPH + H+ (R04543, EC 2.3.1.85, 1.1.1.-). Catalysed by fatty acid synthase, animal type: FASN; carbonyl reductase 4 / 3-oxoacyl-[acyl-carrier protein] reductase beta subunit: CBR4.
Step 27: (3R)-3-Hydroxypalmitoyl-[acyl-carrier protein] => trans-Hexadec-2-enoyl-[acp]. (3R)-3-Hydroxypalmitoyl-[acyl-carrier protein] <=> trans-Hexadec-2-enoyl-[acp] + H2O (R04544, EC 2.3.1.85, 4.2.1.-). Catalysed by fatty acid synthase, animal type: FASN; 3-hydroxyacyl-thioester dehydratase, animal type: 120851377, HTD2.
Step 28: trans-Hexadec-2-enoyl-[acp] => Hexadecanoyl-[acp]. Hexadecanoyl-[acp] + NADP+ <=> trans-Hexadec-2-enoyl-[acp] + NADPH + H+ (R04970, EC 2.3.1.85, 1.3.1.-). Catalysed by fatty acid synthase, animal type: FASN; mitochondrial enoyl-[acyl-carrier protein] reductase / trans-2-enoyl-CoA reductase: MECR.

beta-Oxidation (module M00087, complete in this genome)
Step 1: Palmitoyl-CoA => trans-Hexadec-2-enoyl-CoA. Palmitoyl-CoA + FAD <=> trans-Hexadec-2-enoyl-CoA + FADH2 (R01279, EC 1.3.3.6, 1.3.8.7, 1.3.8.8, 1.3.8.9). Catalysed by acyl-CoA oxidase: ACOX3 (120861803), ACOX1 (120866737); acyl-CoA dehydrogenase: 120856983, 120861090; long-chain-acyl-CoA dehydrogenase: ACADL (120854538); very long chain acyl-CoA dehydrogenase: ACADVL (120866080).
Step 2: trans-Hexadec-2-enoyl-CoA <=> (S)-3-Hydroxyhexadecanoyl-CoA. (S)-3-Hydroxyhexadecanoyl-CoA <=> trans-Hexadec-2-enoyl-CoA + H2O (R04738, EC 4.2.1.17). Catalysed by enoyl-CoA hydratase: ECHS1 (120873816); enoyl-CoA hydratase / 3-hydroxyacyl-CoA dehydrogenase / 3,2-trans-enoyl-CoA isomerase: EHHADH (120872222); enoyl-CoA hydratase / long-chain 3-hydroxyacyl-CoA dehydrogenase: HADHA (120851587).
Step 3: (S)-3-Hydroxyhexadecanoyl-CoA <=> 3-Oxopalmitoyl-CoA. (S)-3-Hydroxyhexadecanoyl-CoA + NAD+ <=> 3-Oxopalmitoyl-CoA + NADH + H+ (R04737, EC 1.1.1.211, 1.1.1.35). Catalysed by 3-hydroxyacyl-CoA dehydrogenase: HADH (120861742), 120862679; enoyl-CoA hydratase / 3-hydroxyacyl-CoA dehydrogenase / 3,2-trans-enoyl-CoA isomerase: EHHADH; enoyl-CoA hydratase / long-chain 3-hydroxyacyl-CoA dehydrogenase: HADHA.
Step 4: 3-Oxopalmitoyl-CoA <=> Tetradecanoyl-CoA + Acetyl-CoA. Tetradecanoyl-CoA + Acetyl-CoA <=> CoA + 3-Oxopalmitoyl-CoA (R03991, EC 2.3.1.16). Catalysed by acetyl-CoA acyltransferase 2: ACAA2 (120880995); acetyl-CoA acyltransferase: HADHB (120851588); acetyl-CoA acyltransferase 1: ACAA1 (120867826).
Step 5: Tetradecanoyl-CoA => trans-Tetradec-2-enoyl-CoA. Tetradecanoyl-CoA + FAD <=> trans-Tetradec-2-enoyl-CoA + FADH2 (R03990, EC 1.3.3.6, 1.3.8.7, 1.3.8.8, 1.3.8.9). Catalysed by acyl-CoA oxidase: ACOX3, ACOX1; acyl-CoA dehydrogenase: 120856983, 120861090; long-chain-acyl-CoA dehydrogenase: ACADL; very long chain acyl-CoA dehydrogenase: ACADVL.
Step 6: trans-Tetradec-2-enoyl-CoA <=> (S)-3-Hydroxytetradecanoyl-CoA. (S)-3-Hydroxytetradecanoyl-CoA <=> trans-Tetradec-2-enoyl-CoA + H2O (R04740, EC 4.2.1.17). Catalysed by enoyl-CoA hydratase: ECHS1; enoyl-CoA hydratase / 3-hydroxyacyl-CoA dehydrogenase / 3,2-trans-enoyl-CoA isomerase: EHHADH; enoyl-CoA hydratase / long-chain 3-hydroxyacyl-CoA dehydrogenase: HADHA.
Step 7: (S)-3-Hydroxytetradecanoyl-CoA <=> 3-Oxotetradecanoyl-CoA. (S)-3-Hydroxytetradecanoyl-CoA + NAD+ <=> 3-Oxotetradecanoyl-CoA + NADH (R04739, EC 1.1.1.211, 1.1.1.35). Catalysed by 3-hydroxyacyl-CoA dehydrogenase: HADH, 120862679; enoyl-CoA hydratase / 3-hydroxyacyl-CoA dehydrogenase / 3,2-trans-enoyl-CoA isomerase: EHHADH; enoyl-CoA hydratase / long-chain 3-hydroxyacyl-CoA dehydrogenase: HADHA.
Step 8: 3-Oxotetradecanoyl-CoA <=> Lauroyl-CoA + Acetyl-CoA. Lauroyl-CoA + Acetyl-CoA <=> CoA + 3-Oxotetradecanoyl-CoA (R03858, EC 2.3.1.16). Catalysed by acetyl-CoA acyltransferase 2: ACAA2; acetyl-CoA acyltransferase: HADHB; acetyl-CoA acyltransferase 1: ACAA1.
Step 9: Lauroyl-CoA => 2-trans-Dodecenoyl-CoA. Lauroyl-CoA + FAD <=> 2-trans-Dodecenoyl-CoA + FADH2 (R03857, EC 1.3.3.6, 1.3.8.7, 1.3.8.8). Catalysed by acyl-CoA oxidase: ACOX3, ACOX1; acyl-CoA dehydrogenase: 120856983, 120861090; long-chain-acyl-CoA dehydrogenase: ACADL.
Step 10: 2-trans-Dodecenoyl-CoA <=> (S)-3-Hydroxydodecanoyl-CoA. (S)-3-Hydroxydodecanoyl-CoA <=> 2-trans-Dodecenoyl-CoA + H2O (R04170, EC 4.2.1.17). Catalysed by enoyl-CoA hydratase: ECHS1; enoyl-CoA hydratase / 3-hydroxyacyl-CoA dehydrogenase / 3,2-trans-enoyl-CoA isomerase: EHHADH; enoyl-CoA hydratase / long-chain 3-hydroxyacyl-CoA dehydrogenase: HADHA.
Step 11: (S)-3-Hydroxydodecanoyl-CoA <=> 3-Oxododecanoyl-CoA. (S)-3-Hydroxydodecanoyl-CoA + NAD+ <=> 3-Oxododecanoyl-CoA + NADH + H+ (R04741, EC 1.1.1.211, 1.1.1.35). Catalysed by 3-hydroxyacyl-CoA dehydrogenase: HADH, 120862679; enoyl-CoA hydratase / 3-hydroxyacyl-CoA dehydrogenase / 3,2-trans-enoyl-CoA isomerase: EHHADH; enoyl-CoA hydratase / long-chain 3-hydroxyacyl-CoA dehydrogenase: HADHA.
Step 12: 3-Oxododecanoyl-CoA <=> Decanoyl-CoA + Acetyl-CoA. Decanoyl-CoA + Acetyl-CoA <=> CoA + 3-Oxododecanoyl-CoA (R04742, EC 2.3.1.16). Catalysed by acetyl-CoA acyltransferase 2: ACAA2; acetyl-CoA acyltransferase: HADHB; acetyl-CoA acyltransferase 1: ACAA1.
Step 13: Decanoyl-CoA => trans-Dec-2-enoyl-CoA. Decanoyl-CoA + FAD <=> trans-Dec-2-enoyl-CoA + FADH2 (R04754, EC 1.3.3.6, 1.3.8.7, 1.3.8.8). Catalysed by acyl-CoA oxidase: ACOX3, ACOX1; acyl-CoA dehydrogenase: 120856983, 120861090; long-chain-acyl-CoA dehydrogenase: ACADL.
Step 14: trans-Dec-2-enoyl-CoA <=> (S)-Hydroxydecanoyl-CoA. (S)-Hydroxydecanoyl-CoA <=> trans-Dec-2-enoyl-CoA + H2O (R04744, EC 4.2.1.17). Catalysed by enoyl-CoA hydratase: ECHS1; enoyl-CoA hydratase / 3-hydroxyacyl-CoA dehydrogenase / 3,2-trans-enoyl-CoA isomerase: EHHADH; enoyl-CoA hydratase / long-chain 3-hydroxyacyl-CoA dehydrogenase: HADHA.
Step 15: (S)-Hydroxydecanoyl-CoA <=> 3-Oxodecanoyl-CoA. (S)-Hydroxydecanoyl-CoA + NAD+ <=> 3-Oxodecanoyl-CoA + NADH + H+ (R04743, EC 1.1.1.211, 1.1.1.35). Catalysed by 3-hydroxyacyl-CoA dehydrogenase: HADH, 120862679; enoyl-CoA hydratase / 3-hydroxyacyl-CoA dehydrogenase / 3,2-trans-enoyl-CoA isomerase: EHHADH; enoyl-CoA hydratase / long-chain 3-hydroxyacyl-CoA dehydrogenase: HADHA.
Step 16: 3-Oxodecanoyl-CoA <=> Octanoyl-CoA + Acetyl-CoA. Octanoyl-CoA + Acetyl-CoA <=> CoA + 3-Oxodecanoyl-CoA (R03778, EC 2.3.1.16). Catalysed by acetyl-CoA acyltransferase 2: ACAA2; acetyl-CoA acyltransferase: HADHB; acetyl-CoA acyltransferase 1: ACAA1.
Step 17: Octanoyl-CoA => trans-Oct-2-enoyl-CoA. Octanoyl-CoA + FAD <=> trans-Oct-2-enoyl-CoA + FADH2 (R03777, EC 1.3.3.6, 1.3.8.7, 1.3.8.8). Catalysed by acyl-CoA oxidase: ACOX3, ACOX1; acyl-CoA dehydrogenase: 120856983, 120861090; long-chain-acyl-CoA dehydrogenase: ACADL.
Step 18: trans-Oct-2-enoyl-CoA <=> (S)-3-Hydroxyoctanoyl-CoA. (S)-3-Hydroxyoctanoyl-CoA <=> trans-Oct-2-enoyl-CoA + H2O (R04746, EC 4.2.1.17). Catalysed by enoyl-CoA hydratase: ECHS1; enoyl-CoA hydratase / 3-hydroxyacyl-CoA dehydrogenase / 3,2-trans-enoyl-CoA isomerase: EHHADH; enoyl-CoA hydratase / long-chain 3-hydroxyacyl-CoA dehydrogenase: HADHA.
Step 19: (S)-3-Hydroxyoctanoyl-CoA <=> 3-Oxooctanoyl-CoA. (S)-3-Hydroxyoctanoyl-CoA + NAD+ <=> 3-Oxooctanoyl-CoA + NADH + H+ (R04745, EC 1.1.1.211, 1.1.1.35). Catalysed by 3-hydroxyacyl-CoA dehydrogenase: HADH, 120862679; enoyl-CoA hydratase / 3-hydroxyacyl-CoA dehydrogenase / 3,2-trans-enoyl-CoA isomerase: EHHADH; enoyl-CoA hydratase / long-chain 3-hydroxyacyl-CoA dehydrogenase: HADHA.
Step 20: 3-Oxooctanoyl-CoA <=> Hexanoyl-CoA + Acetyl-CoA. Hexanoyl-CoA + Acetyl-CoA <=> CoA + 3-Oxooctanoyl-CoA (R04747, EC 2.3.1.16). Catalysed by acetyl-CoA acyltransferase 2: ACAA2; acetyl-CoA acyltransferase: HADHB; acetyl-CoA acyltransferase 1: ACAA1.
Step 21: Hexanoyl-CoA => trans-Hex-2-enoyl-CoA. Hexanoyl-CoA + FAD <=> trans-Hex-2-enoyl-CoA + FADH2 (R04751, EC 1.3.3.6, 1.3.8.1, 1.3.8.5, 1.3.8.7, 1.3.8.8). Catalysed by acyl-CoA oxidase: ACOX3, ACOX1; butyryl-CoA dehydrogenase: ACADS (120871162); acyl-CoA dehydrogenase: 120856983, 120861090; long-chain-acyl-CoA dehydrogenase: ACADL; short-chain 2-methylacyl-CoA dehydrogenase: ACADSB (120873887).
Step 22: trans-Hex-2-enoyl-CoA <=> (S)-Hydroxyhexanoyl-CoA. (S)-Hydroxyhexanoyl-CoA <=> trans-Hex-2-enoyl-CoA + H2O (R04749, EC 4.2.1.17). Catalysed by enoyl-CoA hydratase: ECHS1; enoyl-CoA hydratase / 3-hydroxyacyl-CoA dehydrogenase / 3,2-trans-enoyl-CoA isomerase: EHHADH; enoyl-CoA hydratase / long-chain 3-hydroxyacyl-CoA dehydrogenase: HADHA.
Step 23: (S)-Hydroxyhexanoyl-CoA <=> 3-Oxohexanoyl-CoA. (S)-Hydroxyhexanoyl-CoA + NAD+ <=> 3-Oxohexanoyl-CoA + NADH + H+ (R04748, EC 1.1.1.211, 1.1.1.35). Catalysed by 3-hydroxyacyl-CoA dehydrogenase: HADH, 120862679; enoyl-CoA hydratase / 3-hydroxyacyl-CoA dehydrogenase / 3,2-trans-enoyl-CoA isomerase: EHHADH; enoyl-CoA hydratase / long-chain 3-hydroxyacyl-CoA dehydrogenase: HADHA.
